SRR9206274.asm1 (Gibbons-Lab/2021_microbiome_course_data): Transport, extracellular
Organism: an organism or community that the file does not name
38 reactions and 29 genes.
The model file names no subsystems; reactions are grouped by the subsystem or pathway that their identifiers have in BiGG, VMH, KEGG or MetaCyc, so a group may be only a fragment of its pathway.

1. L arabinitol transport via passive diffusion
   L Arabinitol [extracellular space] ⇌ L Arabinitol [cytosol]

2. Acetaldehyde reversible transport
   Acetaldehyde [extracellular space] ⇌ Acetaldehyde [cytosol]
   Genes: none (spontaneous)

3. Transport of N-Acetyl-L-Glutamate, Diffusion
   N-Acetyl-L-glutamate [cytosol] ⇌ N-Acetyl-L-glutamate [extracellular space]

4. L alanine reversible transport via proton symport
   L-Alanine [extracellular space] + H+ [extracellular space] → L-Alanine [cytosol] + H+ [cytosol]
   Genes: k141_131_62

5. Alanine-Sodium symporter
   L-Alanine [extracellular space] + Sodium [extracellular space] → L-Alanine [cytosol] + Sodium [cytosol]
   Genes: k141_131_62 or k141_40_192 or k141_56_14

6. L arganine reversible transport via proton symport
   L-Arginine [extracellular space] + H+ [extracellular space] → L-Arginine [cytosol] + H+ [cytosol]
   Genes: k141_56_14

7. ARGtiDF
   L-Arginine [extracellular space] ⇌ L-Arginine [cytosol]
   Genes: k141_56_14

8. L-asparagine transport in via sodium symport
   L-Asparagine [extracellular space] + Sodium [extracellular space] → L-Asparagine [cytosol] + Sodium [cytosol]
   Genes: k141_40_192

9. Benzoate transport (diffusion)
   Benzoate [extracellular space] ⇌ Benzoate [cytosol]
   Genes: none (spontaneous)

10. CAATPS
   ATP [cytosol] + 2 Calcium [cytosol] + H2O [cytosol] → ADP [cytosol] + 2 Calcium [extracellular space] + H+ [extracellular space] + Phosphate [cytosol]
   Genes: k141_109_15

11. CO2 transporter via diffusion
   CO2 [extracellular space] ⇌ CO2 [cytosol]
   Genes: none (spontaneous)

12. Deoxyribose transport via ABC system
   ATP [cytosol] + Deoxyribose [extracellular space] + H2O [cytosol] → ADP [cytosol] + Deoxyribose [cytosol] + H+ [cytosol] + Phosphate [cytosol]
   Genes: k141_83_33

13. D lactate transport via proton symport
   H+ [extracellular space] + D-Lactate [extracellular space] → H+ [cytosol] + D-Lactate [cytosol]
   Genes: k141_83_56

14. Iron  II  transport
   Fe2+ [extracellular space] → Fe2+ [cytosol]
   Genes: k141_131_55 or k141_18_56 or k141_40_52 or k141_48_150 or k141_48_61

15. Glycoaldehydye reversible transport
   Glycolaldehyde [extracellular space] ⇌ Glycolaldehyde [cytosol]

16. D-glucose transport in via proton symport
   D-Glucose [extracellular space] + H+ [extracellular space] → D-Glucose [cytosol] + H+ [cytosol]
   Genes: k141_119_5 or k141_31_82

17. Glycolate transport via diffusion
   Glycolate [extracellular space] ⇌ Glycolate [cytosol]

18. Glycolate transport via proton symport, reversible
   Glycolate [extracellular space] + H+ [extracellular space] → Glycolate [cytosol] + H+ [cytosol]
   Genes: k141_83_56

19. Glycine reversible transport via proton symport
   Glycine [extracellular space] + H+ [extracellular space] → Glycine [cytosol] + H+ [cytosol]
   Genes: k141_131_62

20. Glycine transport via sodium symport
   Glycine [extracellular space] + Sodium [extracellular space] → Glycine [cytosol] + Sodium [cytosol]
   Genes: k141_40_192

21. Guanine transport
   Guanine [extracellular space] ⇌ Guanine [cytosol]
   Genes: k141_132_34

22. H2O transport via diffusion
   H2O [extracellular space] ⇌ H2O [cytosol]
   Genes: k141_133_99 (can also be spontaneous)

23. Potassium reversible transport  via proton symport
   H+ [extracellular space] + Potassium [extracellular space] → H+ [cytosol] + Potassium [cytosol]
   Genes: k141_48_171 or k141_83_48

24. LYStiDF
   L-Lysine [extracellular space] ⇌ L-Lysine [cytosol]
   Genes: k141_56_14

25. L lactate reversible transport via proton symport
   H+ [extracellular space] + L-Lactate [extracellular space] → H+ [cytosol] + L-Lactate [cytosol]
   Genes: k141_83_56

26. D mannose transport in via proton symport
   H+ [extracellular space] + D-Mannose [extracellular space] → H+ [cytosol] + D-Mannose [cytosol]
   Genes: k141_109_50 or k141_133_206 or k141_95_2 or k141_99_24

27. Sodium proton antiporter  HNA is 11
   H+ [extracellular space] + Sodium [cytosol] → H+ [cytosol] + Sodium [extracellular space]
   Genes: k141_132_142 or k141_38_41 or k141_48_115 or k141_48_68

28. NO transport (diffusion)
   Nitric oxide [extracellular space] ⇌ Nitric oxide [cytosol]

29. Octadecenoate  n C181  transport in via uniport
   Octadecenoate (n-C18:1) [extracellular space] ⇌ Octadecenoate (n-C18:1) [cytosol]

30. Ornithine transport via diffusion
   Ornithine [extracellular space] ⇌ Ornithine [cytosol]
   Genes: k141_56_14

31. Heme transport
   Protoheme [extracellular space] ⇌ Protoheme [cytosol]

32. L proline reversible transport via proton symport
   H+ [extracellular space] + L-Proline [extracellular space] → H+ [cytosol] + L-Proline [cytosol]
   Genes: k141_133_99

33. Spermidine transport in via proton antiport
   H+ [extracellular space] + Spermidine [cytosol] → H+ [cytosol] + Spermidine [extracellular space]

34. Succinate transport via proton symport
   H+ [extracellular space] + Succinate [extracellular space] → H+ [cytosol] + Succinate [cytosol]
   Genes: k141_52_51

35. Thymine reversible transport via facilated diffusion
   Thymine [extracellular space] ⇌ Thymine [cytosol]
   Genes: k141_132_34

36. Uracil transport via facilated diffusion
   Uracil [extracellular space] ⇌ Uracil [cytosol]
   Genes: k141_132_34 or k141_31_214

37. Urea transport via facilitate diffusion
   Urea [extracellular space] ⇌ Urea [cytosol]
   Genes: k141_88_14

38. D xylose reversible transport
   D-Xylose [extracellular space] ⇌ D-Xylose [cytosol]
   Genes: k141_38_30 or k141_99_24

Genes: k141_131_62, k141_40_192, k141_56_14, k141_109_15, k141_83_33, k141_83_56, k141_131_55, k141_18_56, k141_40_52, k141_48_150, k141_48_61, k141_119_5, k141_31_82, k141_132_34, k141_133_99, k141_48_171, k141_83_48, k141_109_50, k141_133_206, k141_95_2, k141_99_24, k141_132_142, k141_38_41, k141_48_115, k141_48_68, k141_52_51, k141_31_214, k141_88_14, k141_38_30